alpha-Linolenic acid metabolism in Lactobacillus sp. UMNPBX18
Subsystem of Lactobacillus sp. UMNPBX18 (Tjmoutinho/Lactobacillus), a genome-scale metabolic model of Lactobacillus sp. UMNPBX18. It holds 3 reactions and 1 gene.
The model file names no subsystems; reactions are grouped by the subsystem or pathway that their identifiers have in BiGG, VMH, KEGG or MetaCyc, so a group may be only a fragment of its pathway.

1. rxn07680 (rxn07680_c), EC 1.1.1.211, 1.1.1.35
   NAD + 3-Hydroxy-OPC8-CoA ⇌ NADH + H+ + 3-Oxo-OPC8-CoA  (cytosol)
   Genes: 2042029_._3_._peg_._1606

2. rxn07688 (rxn07688_c), EC 1.1.1.211, 1.1.1.35
   NAD + 3-Hydroxy-OPC4-CoA ⇌ NADH + H+ + 3-Oxo-OPC4-CoA  (cytosol)
   Genes: 2042029_._3_._peg_._1606

3. rxn07684 (rxn07684_c), EC 1.1.1.211, 1.1.1.35
   NAD + 3-Hydroxy-OPC6-CoA ⇌ NADH + H+ + 3-Oxo-OPC6-CoA  (cytosol)
   Genes: 2042029_._3_._peg_._1606